One subsystem of B_fragilis_HM_710 (behzadk/ParaGEM), a genome-scale metabolic model of an organism or community that the file does not name: 8 reactions and 9 genes.
The model file names no subsystems; reactions are grouped by the subsystem or pathway that their identifiers have in BiGG, VMH, KEGG or MetaCyc, so a group may be only a fragment of its pathway.

1. Oxoglutarate dehydrogenase (dihydrolipoamide S-succinyltransferase), EC 2.3.1.61
   CoA + S Succinyldihydrolipoamide -> Succinyl-CoA + Dihydrolipoamide  (cytosol)
   Genes: EIY97800_1

2. Succinyl-CoA synthetase (ADP-forming), EC 6.2.1.5
   ATP + CoA + Succinate <-> ADP + Phosphate + Succinyl-CoA  (cytosol)
   Genes: EIY96538_1 and EIY96539_1

3. Fumarase, EC 4.2.1.2
   Fumarate + H2O <-> L-Malate  (cytosol)
   Genes: EIY99383_1

4. Malate dehydrogenase, EC 1.1.1.37
   L-Malate + NAD+ <-> H+ + NADH + Oxaloacetate  (cytosol)
   Genes: EIY88838_1

5. Citrate synthase, EC 2.3.3.3
   Acetyl-CoA + H2O + Oxaloacetate -> Citrate + CoA + H+  (cytosol)
   Genes: EIY94216_1

6. Aconitase, EC 4.2.1.3
   Citrate <-> Isocitrate  (cytosol)
   Genes: EIY94218_1

7. Isocitrate dehydrogenase (NADP), EC 1.1.1.42
   Isocitrate + NADP+ <-> 2-Oxoglutarate + CO2 + NADPH  (cytosol)
   Genes: EIY94217_1

8. 2 oxoglutarate decarboxylase, EC 4.1.1.71
   2-Oxoglutarate + H+ -> CO2 + Succinic semialdehyde  (cytosol)
   Genes: EIY98456_1

Subsystem: Citric Acid Cycle